A KEGG organism pathway
Organism: Corynebacterium pseudotuberculosis 48252 (Prokaryotes > Bacteria > Actinomycetota > Corynebacterium)
Projected from a reference pathway through KEGG orthologs, so not all of it need apply to this organism.

[Reaction sequence 1 (genes listed for only part of it)]
(1) GTP => Formamidopyrimidine nucleoside triphosphate. GTP + H2O <=> Formamidopyrimidine nucleoside triphosphate (R00428, EC 3.5.4.16). Catalysed by GTP cyclohydrolase IA: CPTA_00173.
(2) Formamidopyrimidine nucleoside triphosphate => 2,5-Diaminopyrimidine nucleoside triphosphate. Formamidopyrimidine nucleoside triphosphate + H2O <=> 2,5-Diaminopyrimidine nucleoside triphosphate + Formate (R05046, EC 3.5.4.16). Catalysed by GTP cyclohydrolase IA: CPTA_00173.
(3) 2,5-Diaminopyrimidine nucleoside triphosphate <=> 2,5-Diamino-6-(5'-triphosphoryl-3',4'-trihydroxy-2'-oxopentyl)-amino-4-oxopyrimidine (R05048, EC 3.5.4.16). Catalysed by GTP cyclohydrolase IA: CPTA_00173.
(4) 2,5-Diamino-6-(5'-triphosphoryl-3',4'-trihydroxy-2'-oxopentyl)-amino-4-oxopyrimidine => 7,8-Dihydroneopterin 3'-triphosphate. 7,8-Dihydroneopterin 3'-triphosphate + H2O <=> 2,5-Diamino-6-(5'-triphosphoryl-3',4'-trihydroxy-2'-oxopentyl)-amino-4-oxopyrimidine (R04639, EC 3.5.4.16). Catalysed by GTP cyclohydrolase IA: CPTA_00173.
(5) 7,8-Dihydroneopterin 3'-triphosphate => Dihydroneopterin phosphate. Reaction R04638. No gene is listed for this step.
(6) Dihydroneopterin phosphate => 7,8-Dihydroneopterin. Reaction R04621. No gene is listed for this step.
(7) 7,8-Dihydroneopterin => 6-(Hydroxymethyl)-7,8-dihydropterin. 7,8-Dihydroneopterin <=> Glycolaldehyde + 6-(Hydroxymethyl)-7,8-dihydropterin (R03504, EC 4.1.2.25). Catalysed by 7,8-dihydroneopterin aldolase/epimerase/oxygenase: CPTA_00171.
(8) 6-(Hydroxymethyl)-7,8-dihydropterin => 6-Hydroxymethyl-7,8-dihydropterin diphosphate. ATP + 6-(Hydroxymethyl)-7,8-dihydropterin <=> AMP + 6-Hydroxymethyl-7,8-dihydropterin diphosphate (R03503, EC 2.7.6.3). Catalysed by 2-amino-4-hydroxy-6-hydroxymethyldihydropteridine diphosphokinase: CPTA_00170.
(9) From the product of step 7: 6-(Hydroxymethyl)-7,8-dihydropterin => Dihydropteroate. 6-(Hydroxymethyl)-7,8-dihydropterin + 4-Aminobenzoate <=> Dihydropteroate + H2O (R03066, EC 2.5.1.15). Catalysed by dihydropteroate synthase: CPTA_00172, CPTA_01336.
(10) From the product of step 8: 6-Hydroxymethyl-7,8-dihydropterin diphosphate => Dihydropteroate. 6-Hydroxymethyl-7,8-dihydropterin diphosphate + 4-Aminobenzoate <=> Diphosphate + Dihydropteroate (R03067, EC 2.5.1.15). Catalysed by dihydropteroate synthase: CPTA_00172, CPTA_01336.
(11) Dihydropteroate => Dihydrofolate. ATP + Dihydropteroate + L-Glutamate <=> ADP + Orthophosphate + Dihydrofolate (R02237, EC 6.3.2.12, 6.3.2.17). Catalysed by dihydrofolate synthase / folylpolyglutamate synthase: CPTA_02188.
(12) Dihydrofolate <=> Tetrahydrofolate. Tetrahydrofolate + NAD+ <=> Dihydrofolate + NADH + H+ (R00936, EC 1.5.1.3). Catalysed by dihydrofolate reductase: CPTA_01182. Alternatively: Tetrahydrofolate + NADP+ <=> Dihydrofolate + NADPH + H+ (R00939, EC 1.5.1.3). Catalysed by dihydrofolate reductase: CPTA_01182.

[Further reactions]
GTP => 2,5-Diamino-6-(5-phospho-D-ribosylamino)pyrimidin-4(3H)-one. GTP + 4 H2O <=> Formate + 2,5-Diamino-6-(5-phospho-D-ribosylamino)pyrimidin-4(3H)-one + 2 Orthophosphate (R00425, EC 3.5.4.25). Catalysed by 3,4-dihydroxy 2-butanone 4-phosphate synthase / GTP cyclohydrolase II: CPTA_01687.
Adenylated molybdopterin => Molybdoenzyme molybdenum cofactor. Adenylated molybdopterin + Molybdate <=> Molybdoenzyme molybdenum cofactor + AMP + H2O (R09735, EC 2.10.1.1). Catalysed by molybdopterin molybdotransferase: CPTA_01219.
7,8-Dihydroneopterin => 7,8-Dihydroxanthopterin. 7,8-Dihydroneopterin + Oxygen <=> 7,8-Dihydroxanthopterin + Formate + Glycolaldehyde (R11037, EC 1.13.11.81). Catalysed by 7,8-dihydroneopterin aldolase/epimerase/oxygenase: CPTA_00171.
7,8-Dihydroneopterin <=> 7,8-Dihydromonapterin (R11073, EC 5.1.99.8). Catalysed by 7,8-dihydroneopterin aldolase/epimerase/oxygenase: CPTA_00171.
Dihydrofolate <=> Folate. Dihydrofolate + NAD+ <=> Folate + NADH + H+ (R02235, EC 1.5.1.3). Catalysed by dihydrofolate reductase: CPTA_01182.
Folate => Tetrahydrofolate. Tetrahydrofolate + 2 NAD+ <=> Folate + 2 NADH + 2 H+ (R00937, EC 1.5.1.3). Catalysed by dihydrofolate reductase: CPTA_01182.
Tetrahydrofolate <=> THF-L-glutamate. ATP + Tetrahydrofolate + L-Glutamate <=> ADP + Orthophosphate + THF-L-glutamate (R00942, EC 6.3.2.17). Catalysed by dihydrofolate synthase / folylpolyglutamate synthase: CPTA_02188.
Folate => Tetrahydrofolate. Tetrahydrofolate + 2 NADP+ <=> Folate + 2 NADPH + 2 H+ (R00940, EC 1.5.1.3). Catalysed by dihydrofolate reductase: CPTA_01182.
Dihydrofolate <=> Folate. Dihydrofolate + NADP+ <=> Folate + NADPH + H+ (R02236, EC 1.5.1.3). Catalysed by dihydrofolate reductase: CPTA_01182.
7,8-Dihydrobiopterin => Tetrahydrobiopterin. Tetrahydrobiopterin + NADP+ <=> 7,8-Dihydrobiopterin + NADPH + H+ (R11765, EC 1.5.1.3). Catalysed by dihydrofolate reductase: CPTA_01182.
Chorismate => 4-Amino-4-deoxychorismate. Chorismate + L-Glutamine <=> 4-Amino-4-deoxychorismate + L-Glutamate (R01716, EC 2.6.1.85). Catalysed by para-aminobenzoate synthetase: CPTA_02193.
4-Amino-4-deoxychorismate => 4-Aminobenzoate. 4-Amino-4-deoxychorismate <=> 4-Aminobenzoate + Pyruvate (R05553, EC 4.1.3.38). Catalysed by 4-amino-4-deoxychorismate lyase: CPTA_00097.
THF-polyglutamate <=> THF-polyglutamate. ATP + THF-polyglutamate(n) + L-Glutamate <=> ADP + Orthophosphate + THF-polyglutamate(n+1) (R04241, EC 6.3.2.17). Catalysed by dihydrofolate synthase / folylpolyglutamate synthase: CPTA_02188.

[Compounds on the reference map, across all species]
GTP; Tetrahydrofolate; 5-Phospho-alpha-D-ribose 1-diphosphate; 4-Hydroxybenzoate; Chorismate; Glycolaldehyde; Dihydrobiopterin; Tetrahydrobiopterin; Dihydrofolate; Folate; 4-Aminobenzoate; Sepiapterin; Dihydropteroate; 5,6,7,8-Tetrahydromethanopterin; 6-(Hydroxymethyl)-7,8-dihydropterin; 2,5-Diamino-6-(5-phospho-D-ribosylamino)pyrimidin-4(3H)-one; Pyrimidodiazepine; 7,8-Dihydrobiopterin; THF-polyglutamate; 6-Pyruvoyltetrahydropterin; 6-Lactoyl-5,6,7,8-tetrahydropterin; 6-Hydroxymethyl-7,8-dihydropterin diphosphate; 7,8-Dihydroneopterin; 7,8-Dihydroneopterin 3'-triphosphate; Formamidopyrimidine nucleoside triphosphate; 2,5-Diaminopyrimidine nucleoside triphosphate; Molybdopterin; Dihydroneopterin phosphate; Neopterin; 7,8-Dihydromethanopterin; 2,5-Diamino-6-(5'-triphosphoryl-3',4'-trihydroxy-2'-oxopentyl)-amino-4-oxopyrimidine; Biopterin; THF-L-glutamate; 4-Amino-4-deoxychorismate; 4a-Hydroxytetrahydrobiopterin; 7-Cyano-7-carbaguanine; 7-Aminomethyl-7-carbaguanine; Molybdoenzyme molybdenum cofactor; Precursor Z; Tetrahydrosarcinapterin; Adenylated molybdopterin; Guanylyl molybdenum cofactor; 6-Carboxy-5,6,7,8-tetrahydropterin; 7-Carboxy-7-carbaguanine; L-threo-Tetrahydrobiopterin; 4-(beta-D-Ribofuranosyl)aniline 5'-phosphate; N-[(7,8-Dihydropterin-6-yl)methyl]-4-(beta-D-ribofuranosyl)aniline 5'-phosphate; 7,8-Dihydroneopterin 2'-phosphate; 7,8-Dihydroneopterin 2',3'-cyclic phosphate; 5,6,7,8-Tetrahydromonapterin; 7,8-Dihydromonapterin; 7,8-Dihydroxanthopterin; 7,8-Dihydromonapterin 3'-triphosphate; 4-(beta-D-Ribofuranosyl)phenol 5'-phosphate; (8S)-3',8-Cyclo-7,8-dihydroguanosine 5'-triphosphate; Cytidylyl molybdenum cofactor; Thio-molybdenum cofactor; 6-(1'-Hydroxy-2'-oxopropyl)-tetrahydropterin

This pathway is Folate biosynthesis - Corynebacterium pseudotuberculosis 48252.
KEGG pathway cpse00790
Class: Metabolism > Metabolism of cofactors and vitamins

[Related pathways]
Purine metabolism; Phenylalanine, tyrosine and tryptophan biosynthesis; One carbon pool by folate; Methane metabolism
